Pathway: Biosynthesis of secondary metabolites - Alteromonas macleodii Balearic Sea AD45 (part 2 of 3)
KEGG pathway amb01110
Organism: Alteromonas macleodii Balearic Sea AD45 (Prokaryotes > Bacteria > other Gammaproteobacteria > Alteromonas)
Derived from the reference map by orthology, which does not show that the pathway is active here.

## Photorespiration (module M00532, partly present)
2) 2-Phosphoglycolate <=> Glycolate. 2-Phosphoglycolate + H2O <=> Glycolate + Orthophosphate (R01334, EC 3.1.3.18). Catalysed by phosphoglycolate phosphatase: AMBAS45_08460, AMBAS45_10735.
3) Glycolate + Oxygen <=> Glyoxylate + Hydrogen peroxide. Reaction R00475. No gene is listed for this step.
4) Hydrogen peroxide <=> Oxygen. 2 Hydrogen peroxide <=> Oxygen + 2 H2O (R00009, EC 1.11.1.6). Catalysed by catalase: AMBAS45_02015, AMBAS45_12035, AMBAS45_16980.
5) From the product of step 3: Glyoxylate + L-Glutamate <=> 2-Oxoglutarate + Glycine. Glycine + 2-Oxoglutarate <=> Glyoxylate + L-Glutamate (R00372, EC 2.6.1.44). Catalysed by alanine-glyoxylate transaminase / serine-glyoxylate transaminase / serine-pyruvate transaminase: AMBAS45_10015.
* Alternative to step 5: Glyoxylate => Glycine. L-Alanine + Glyoxylate <=> Pyruvate + Glycine (R00369, EC 2.6.1.44). Catalysed by alanine-glyoxylate transaminase / serine-glyoxylate transaminase / serine-pyruvate transaminase: AMBAS45_10015.
6) Glycine <=> L-Serine. 5,10-Methylenetetrahydrofolate + Glycine + H2O <=> Tetrahydrofolate + L-Serine (R00945, EC 2.1.2.1). Catalysed by glycine hydroxymethyltransferase: glyA (AMBAS45_02500), glyA (AMBAS45_12975).
7) L-Serine + Glyoxylate <=> Hydroxypyruvate + Glycine (R00588, EC 2.6.1.45). Catalysed by alanine-glyoxylate transaminase / serine-glyoxylate transaminase / serine-pyruvate transaminase: AMBAS45_10015.
8) Hydroxypyruvate <=> D-Glycerate. D-Glycerate + NAD+ <=> Hydroxypyruvate + NADH + H+ (R01388, EC 1.1.1.29). Catalysed by glycerate dehydrogenase: AMBAS45_19560.
9) D-Glycerate <=> 3-Phospho-D-glycerate. ATP + D-Glycerate <=> ADP + 3-Phospho-D-glycerate (R01514, EC 2.7.1.31). Catalysed by D-glycerate 3-kinase: AMBAS45_10715.
10) From the product of step 7: Glycine <=> Ammonia. Glycine + Tetrahydrofolate + NAD+ <=> 5,10-Methylenetetrahydrofolate + Ammonia + CO2 + NADH + H+ (R01221, EC 1.4.1.27). Catalysed by glycine cleavage system P protein (glycine dehydrogenase): AMBAS45_14360; dihydrolipoyl dehydrogenase: AMBAS45_14535; glycine cleavage system T protein (aminomethyltransferase): gcvT (AMBAS45_14370); glycine cleavage system H protein: AMBAS45_14365.

## Lysine biosynthesis, DAP aminotransferase pathway, aspartate => lysine (module M00527, partly present)
1) L-Aspartate <=> 4-Phospho-L-aspartate. Reaction R00480 (AMBAS45_03405, thrA), as in step 1 of module M00018.
2) 4-Phospho-L-aspartate <=> L-Aspartate 4-semialdehyde. Reaction R02291 (AMBAS45_06420, AMBAS45_12250), as in step 2 of module M00018.
3) L-Aspartate 4-semialdehyde <=> (2S,4S)-4-Hydroxy-2,3,4,5-tetrahydrodipicolinate. L-Aspartate 4-semialdehyde + Pyruvate <=> (2S,4S)-4-Hydroxy-2,3,4,5-tetrahydrodipicolinate + H2O (R10147, EC 4.3.3.7). Catalysed by 4-hydroxy-tetrahydrodipicolinate synthase: AMBAS45_00850, AMBAS45_10615.
4) (2S,4S)-4-Hydroxy-2,3,4,5-tetrahydrodipicolinate <=> 2,3,4,5-Tetrahydrodipicolinate. 2,3,4,5-Tetrahydrodipicolinate + NAD+ + H2O <=> (2S,4S)-4-Hydroxy-2,3,4,5-tetrahydrodipicolinate + NADH + H+ (R04198, EC 1.17.1.8). Catalysed by 4-hydroxy-tetrahydrodipicolinate reductase: AMBAS45_07010. Alternatively: 2,3,4,5-Tetrahydrodipicolinate + NADP+ + H2O <=> (2S,4S)-4-Hydroxy-2,3,4,5-tetrahydrodipicolinate + NADPH + H+ (R04199, EC 1.17.1.8). Catalysed by 4-hydroxy-tetrahydrodipicolinate reductase: AMBAS45_07010.
5) 2,3,4,5-Tetrahydrodipicolinate <=> LL-2,6-Diaminoheptanedioate. Reaction R07613. No gene is listed for this step.
6) LL-2,6-Diaminoheptanedioate <=> meso-2,6-Diaminoheptanedioate (R02735, EC 5.1.1.7). Catalysed by diaminopimelate epimerase: dapF (AMBAS45_00790).
7) meso-2,6-Diaminoheptanedioate <=> L-Lysine. meso-2,6-Diaminoheptanedioate <=> L-Lysine + CO2 (R00451, EC 4.1.1.20). Catalysed by diaminopimelate decarboxylase: AMBAS45_00795.

## Pantothenate biosynthesis, valine/L-aspartate => pantothenate (module M00119, partly present)
1) L-Valine <=> 3-Methyl-2-oxobutanoic acid. Reaction R01214 (AMBAS45_01615), as in step 5 of module M00019.
2) 3-Methyl-2-oxobutanoic acid <=> 2-Dehydropantoate. 5,10-Methylenetetrahydrofolate + 3-Methyl-2-oxobutanoic acid + H2O <=> Tetrahydrofolate + 2-Dehydropantoate (R01226, EC 2.1.2.11). Catalysed by 3-methyl-2-oxobutanoate hydroxymethyltransferase: panB (AMBAS45_17735).
3) 2-Dehydropantoate <=> (R)-Pantoate. (R)-Pantoate + NADP+ <=> 2-Dehydropantoate + NADPH + H+ (R02472, EC 1.1.1.169). Catalysed by 2-dehydropantoate 2-reductase: AMBAS45_05680, AMBAS45_06400.
4) New starting compound: L-Aspartate <=> beta-Alanine. L-Aspartate <=> beta-Alanine + CO2 (R00489, EC 4.1.1.15). Catalysed by glutamate decarboxylase: AMBAS45_17745.
5) (R)-Pantoate + beta-Alanine <=> Pantothenate. ATP + (R)-Pantoate + beta-Alanine <=> AMP + Diphosphate + Pantothenate (R02473, EC 6.3.2.1). Catalysed by pantoate--beta-alanine ligase: AMBAS45_17740.

## Ornithine-ammonia cycle (module M00978, partly present)
1) Ammonia <=> L-Glutamine. ATP + L-Glutamate + Ammonia <=> ADP + Orthophosphate + L-Glutamine (R00253, EC 6.3.1.2). Catalysed by glutamine synthetase: AMBAS45_15565.
2) L-Glutamine <=> Carbamoyl phosphate. 2 ATP + L-Glutamine + HCO3- + H2O <=> 2 ADP + Orthophosphate + L-Glutamate + Carbamoyl phosphate (R00575, EC 6.3.5.5). Catalysed by carbamoyl-phosphate synthase large subunit: AMBAS45_05020, carB (AMBAS45_07020); carbamoyl-phosphate synthase small subunit: AMBAS45_07015.
3) Carbamoyl phosphate <=> L-Citrulline. Carbamoyl phosphate + L-Ornithine <=> Orthophosphate + L-Citrulline (R01398, EC 2.1.3.3). Catalysed by ornithine carbamoyltransferase: AMBAS45_02070.
4) L-Citrulline <=> N-(L-Arginino)succinate. ATP + L-Citrulline + L-Aspartate <=> AMP + Diphosphate + N-(L-Arginino)succinate (R01954, EC 6.3.4.5). Catalysed by argininosuccinate synthase: AMBAS45_02065.
5) N-(L-Arginino)succinate <=> L-Arginine. N-(L-Arginino)succinate <=> Fumarate + L-Arginine (R01086, EC 4.3.2.1). Catalysed by argininosuccinate lyase: AMBAS45_02060.
6) L-Arginine <=> CO2 + Ammonia. Reaction R13308. No gene is listed for this step.

## Trehalose biosynthesis, D-glucose-1P => trehalose (module M00565, partly present)
1) D-Glucose 1-phosphate <=> ADP-glucose. ATP + D-Glucose 1-phosphate <=> Diphosphate + ADP-glucose (R00948, EC 2.7.7.27). Catalysed by glucose-1-phosphate adenylyltransferase: glgC (AMBAS45_08180).
2) ADP-glucose <=> Amylose. ADP-glucose + Amylose <=> ADP + Amylose (R02421, EC 2.4.1.21). Catalysed by starch synthase: glgA (AMBAS45_01165).
3) Amylose <=> Starch (R02110, EC 2.4.1.18). Catalysed by 1,4-alpha-glucan branching enzyme: AMBAS45_11775.
4) Starch <=> Maltodextrin. Starch + n H2O <=> (n+1) Maltodextrin (R11261, EC 3.2.1.68). Catalysed by isoamylase: AMBAS45_11770.
5) Maltodextrin <=> 1-alpha-D-[(1->4)-alpha-D-Glucosyl](n-1)-alpha-D-glucopyranoside. Reaction R01824. No gene is listed for this step.
6) 1-alpha-D-[(1->4)-alpha-D-Glucosyl](n-1)-alpha-D-glucopyranoside <=> alpha,alpha-Trehalose. Reaction R11256. No gene is listed for this step.

## Phenylalanine biosynthesis, chorismate => phenylpyruvate => phenylalanine (module M00024, partly present)
1) Chorismate <=> Prephenate (R01715, EC 5.4.99.5). Catalysed by chorismate mutase / prephenate dehydratase: AMBAS45_06195; chorismate mutase / prephenate dehydrogenase: tyrA (AMBAS45_06165).
2) Prephenate <=> Phenylpyruvate. Prephenate <=> Phenylpyruvate + H2O + CO2 (R01373, EC 4.2.1.51). Catalysed by chorismate mutase / prephenate dehydratase: AMBAS45_06195.
3) Phenylpyruvate <=> L-Phenylalanine. L-Phenylalanine + 2-Oxoglutarate <=> Phenylpyruvate + L-Glutamate (R00694, EC 2.6.1.1, 2.6.1.9). Catalysed by aspartate aminotransferase: AMBAS45_11025; histidinol-phosphate aminotransferase: AMBAS45_11495, AMBAS45_12665, AMBAS45_16200.

## C10-C20 isoprenoid biosynthesis, bacteria (module M00364, partly present)
1) Dimethylallyl diphosphate + Isopentenyl diphosphate <=> Geranyl diphosphate. Dimethylallyl diphosphate + Isopentenyl diphosphate <=> Diphosphate + Geranyl diphosphate (R01658, EC 2.5.1.1). Catalysed by farnesyl diphosphate synthase: AMBAS45_12925.
2) Geranyl diphosphate + Isopentenyl diphosphate <=> trans,trans-Farnesyl diphosphate. Geranyl diphosphate + Isopentenyl diphosphate <=> Diphosphate + trans,trans-Farnesyl diphosphate (R02003, EC 2.5.1.10). Catalysed by farnesyl diphosphate synthase: AMBAS45_12925.
3) trans,trans-Farnesyl diphosphate + Isopentenyl diphosphate <=> Geranylgeranyl diphosphate. Reaction R02061. No gene is listed for this step.

## Further reactions
* 3-Oxo-OPC8-CoA <=> OPC6-CoA. OPC6-CoA + Acetyl-CoA <=> CoA + 3-Oxo-OPC8-CoA (R07891, EC 2.3.1.16). Catalysed by acetyl-CoA acyltransferase: AMBAS45_08580, fadA (AMBAS45_02600), fadI (AMBAS45_06010).
* 3-Oxo-OPC6-CoA <=> OPC4-CoA. OPC4-CoA + Acetyl-CoA <=> CoA + 3-Oxo-OPC6-CoA (R07895, EC 2.3.1.16). Catalysed by acetyl-CoA acyltransferase: AMBAS45_08580, fadA, fadI.
* 3-Oxo-OPC4-CoA <=> (+)-7-Isojasmonic acid CoA. (+)-7-Isojasmonic acid CoA + Acetyl-CoA <=> CoA + 3-Oxo-OPC4-CoA (R07899, EC 2.3.1.16). Catalysed by acetyl-CoA acyltransferase: AMBAS45_08580, fadA, fadI.
* Acetyl-CoA <=> Acetoacetyl-CoA. 2 Acetyl-CoA <=> CoA + Acetoacetyl-CoA (R00238, EC 2.3.1.16, 2.3.1.9). Catalysed by acetyl-CoA C-acetyltransferase: AMBAS45_08230, AMBAS45_08580; acetyl-CoA acyltransferase: AMBAS45_08580, fadA, fadI.
* trans-Anhydromevalonate 5-phosphate <=> Isopentenyl phosphate. trans-Anhydromevalonate 5-phosphate <=> Isopentenyl phosphate + CO2 (R12895, EC 4.1.1.126). Catalysed by flavin prenyltransferase: AMBAS45_00825.
* Demethylmenaquinol <=> Menaquinol. Demethylmenaquinol + S-Adenosyl-L-methionine <=> Menaquinol + S-Adenosyl-L-homocysteine (R09736, EC 2.1.1.163). Catalysed by demethylmenaquinone methyltransferase / 2-methoxy-6-polyprenyl-1,4-benzoquinol methylase: AMBAS45_17425.
* D-Mannose 6-phosphate <=> D-Mannose 1-phosphate (R01818, EC 5.4.2.8). Catalysed by phosphomannomutase: AMBAS45_09620, AMBAS45_17155.
* D-Mannose 1-phosphate <=> GDP-mannose. GTP + D-Mannose 1-phosphate <=> Diphosphate + GDP-mannose (R00885, EC 2.7.7.13). Catalysed by mannose-1-phosphate guanylyltransferase: AMBAS45_07850, AMBAS45_17150.
* Anthraniloyl-CoA <=> 2-Methylquinolin-4-ol. Anthraniloyl-CoA + 2 Malonyl-CoA <=> 2-Methylquinolin-4-ol + 3 CO2 + 3 CoA (R12049, EC 2.3.1.-). Catalysed by acyl carrier protein: acpP (AMBAS45_08500).
* Indoleglycerol phosphate <=> Indole. Indoleglycerol phosphate <=> Indole + D-Glyceraldehyde 3-phosphate (R02340, EC 4.2.1.20). Catalysed by tryptophan synthase alpha chain: AMBAS45_06760; tryptophan synthase beta chain: AMBAS45_06765.
* L-Methionine <=> S-Adenosyl-L-methionine. Orthophosphate + Diphosphate + S-Adenosyl-L-methionine <=> ATP + L-Methionine + H2O (R00177, EC 2.5.1.6). Catalysed by S-adenosylmethionine synthetase: AMBAS45_03960.
* L-Tryptophan <=> 7-Chloro-L-tryptophan. L-Tryptophan + FADH2 + Cl- + Oxygen + H+ <=> 7-Chloro-L-tryptophan + FAD + 2 H2O (R09570, EC 1.14.19.9). Catalysed by tryptophan 7-halogenase: AMBAS45_02875, AMBAS45_09685, AMBAS45_18850.
* L-Arogenate <=> L-Phenylalanine. L-Arogenate <=> L-Phenylalanine + H2O + CO2 (R00691, EC 4.2.1.51). Catalysed by chorismate mutase / prephenate dehydratase: AMBAS45_06195.
* L-Glutamate + L-Cysteine => gamma-L-Glutamyl-L-cysteine. ATP + L-Glutamate + L-Cysteine <=> ADP + Orthophosphate + gamma-L-Glutamyl-L-cysteine (R00894, EC 6.3.2.2). Catalysed by glutamate---cysteine ligase: AMBAS45_05700.
* trans,trans-Farnesyl diphosphate <=> di-trans,poly-cis-Undecaprenyl diphosphate. trans,trans-Farnesyl diphosphate + 8 Isopentenyl diphosphate <=> di-trans,poly-cis-Undecaprenyl diphosphate + 8 Diphosphate (R06447, EC 2.5.1.31). Catalysed by undecaprenyl diphosphate synthase: AMBAS45_04725.
* trans,trans-Farnesyl diphosphate <=> all-trans-Octaprenyl diphosphate. trans,trans-Farnesyl diphosphate + 5 Isopentenyl diphosphate <=> all-trans-Octaprenyl diphosphate + 5 Diphosphate (R09248, EC 2.5.1.90). Catalysed by octaprenyl-diphosphate synthase: AMBAS45_02625.
* Acyl-carrier protein + Malonyl-CoA <=> Malonyl-[acyl-carrier protein]. Malonyl-CoA + Acyl-carrier protein <=> CoA + Malonyl-[acyl-carrier protein] (R01626, EC 2.3.1.39). Catalysed by [acyl-carrier-protein] S-malonyltransferase: AMBAS45_08490.
* Acetyl-CoA <=> Malonyl-CoA. ATP + Acetyl-CoA + HCO3- <=> ADP + Orthophosphate + Malonyl-CoA (R00742, EC 6.4.1.2). Catalysed by acetyl-CoA carboxylase, biotin carboxylase subunit: AMBAS45_19010; acetyl-CoA carboxylase carboxyl transferase subunit alpha: AMBAS45_04780; acetyl-CoA carboxylase carboxyl transferase subunit beta: AMBAS45_12235; acetyl-CoA carboxylase biotin carboxyl carrier protein: AMBAS45_19005.
* Acetaldehyde <=> Acetate. Acetaldehyde + NAD+ + H2O <=> Acetate + NADH + H+ (R00710, EC 1.2.1.3). Catalysed by aldehyde dehydrogenase (NAD+): AMBAS45_02400.
* Acetate <=> Acetyl-CoA. ATP + Acetate + CoA <=> AMP + Diphosphate + Acetyl-CoA (R00235, EC 6.2.1.1). Catalysed by acetyl-CoA synthetase: AMBAS45_16900.
* Propanoyl-CoA + Acetyl-CoA <=> 2-Methylacetoacetyl-CoA. Propanoyl-CoA + Acetyl-CoA <=> CoA + 2-Methylacetoacetyl-CoA (R00927, EC 2.3.1.16). Catalysed by acetyl-CoA acyltransferase: AMBAS45_08580, fadA, fadI.
* cis-beta-D-Glucosyl-2-hydroxycinnamate <=> cis-2-Hydroxycinnamate. cis-beta-D-Glucosyl-2-hydroxycinnamate + H2O <=> cis-2-Hydroxycinnamate + D-Glucose (R04998, EC 3.2.1.21). Catalysed by beta-glucosidase: AMBAS45_18490; beta-glucosidase: AMBAS45_18500.
* Acetaldehyde <=> Acetate. Acetaldehyde + NADP+ + H2O <=> Acetate + NADPH + H+ (R00711, EC 1.2.1.-). Catalysed by aldehyde dehydrogenase: AMBAS45_16000.
* Malonyl-CoA <=> Dodecanoyl-[acyl-carrier protein]. Malonyl-CoA + Acetyl-CoA <=> Dodecanoyl-[acyl-carrier protein] (R11671). Catalysed by 3-oxoacyl-[acyl-carrier protein] reductase: AMBAS45_08495; [acyl-carrier-protein] S-malonyltransferase: AMBAS45_08490.
* L-Aspartate <=> Oxaloacetate. L-Aspartate + 2-Oxoglutarate <=> Oxaloacetate + L-Glutamate (R00355, EC 2.6.1.1). Catalysed by aspartate aminotransferase: AMBAS45_11025.
* Oxaloacetate <=> Phosphoenolpyruvate. ATP + Oxaloacetate <=> ADP + Phosphoenolpyruvate + CO2 (R00341, EC 4.1.1.49). Catalysed by phosphoenolpyruvate carboxykinase (ATP): AMBAS45_19150.
* Pyruvate <=> Phosphoenolpyruvate. ATP + Pyruvate + H2O <=> AMP + Phosphoenolpyruvate + Orthophosphate (R00199, EC 2.7.9.2). Catalysed by pyruvate, water dikinase: AMBAS45_09020.
* Pyruvate <=> Phosphoenolpyruvate. ATP + Pyruvate <=> ADP + Phosphoenolpyruvate (R00200, EC 2.7.1.40). Catalysed by pyruvate kinase: AMBAS45_11825.
* Pyruvate <=> Acetyl-CoA. Pyruvate + CoA + NAD+ <=> Acetyl-CoA + CO2 + NADH + H+ (R00209, EC 1.2.1.104). Catalysed by pyruvate dehydrogenase E1 component: aceE (AMBAS45_14545); dihydrolipoyl dehydrogenase: AMBAS45_14535; pyruvate dehydrogenase E2 component (dihydrolipoyllysine-residue acetyltransferase): AMBAS45_14540.
* 4-Coumarate <=> 4-Hydroxystyrene. 4-Coumarate <=> 4-Hydroxystyrene + CO2 (R02952, EC 4.1.1.102). Catalysed by flavin prenyltransferase: AMBAS45_00825.
* (S)-4-Hydroxymandelate <=> 4-Hydroxyphenylglyoxylate. (S)-4-Hydroxymandelate + Oxygen <=> 4-Hydroxyphenylglyoxylate + Hydrogen peroxide (R06633, EC 1.1.3.46). Catalysed by 4-hydroxymandelate oxidase: AMBAS45_17880.
* L-Tyrosine <=> 3-(4-Hydroxyphenyl)pyruvate. L-Tyrosine + 2-Oxoglutarate <=> 3-(4-Hydroxyphenyl)pyruvate + L-Glutamate (R00734, EC 2.6.1.1, 2.6.1.9). Catalysed by aspartate aminotransferase: AMBAS45_11025; histidinol-phosphate aminotransferase: AMBAS45_11495, AMBAS45_12665, AMBAS45_16200.
* Dimethylallyl diphosphate <=> tRNA containing 6-isopentenyladenosine. Dimethylallyl diphosphate + tRNA adenine <=> Diphosphate + tRNA containing 6-isopentenyladenosine (R01122, EC 2.5.1.75). Catalysed by tRNA dimethylallyltransferase: AMBAS45_18225.
* Dimethylallyl diphosphate <=> 1-Hydroxy-2-methyl-2-butenyl 4-diphosphate. Dimethylallyl diphosphate + 2 Oxidized ferredoxin + H2O <=> 1-Hydroxy-2-methyl-2-butenyl 4-diphosphate + 2 Reduced ferredoxin + 2 H+ (R08210, EC 1.17.7.4). Catalysed by 4-hydroxy-3-methylbut-2-en-1-yl diphosphate reductase: AMBAS45_13160.
* Menaquinone <=> Menaquinol. Menaquinone + H+ + NADH <=> Menaquinol + NAD+ (R02964, EC 1.6.5.2). Catalysed by NAD(P)H dehydrogenase (quinone): AMBAS45_10650.
* Phylloquinol <=> Phylloquinone. Phylloquinone + NADH + H+ <=> Phylloquinol + NAD+ (R03816, EC 1.6.5.2). Catalysed by NAD(P)H dehydrogenase (quinone): AMBAS45_10650.
* L-Valine <=> 3-Methyl-2-oxobutanoic acid. L-Valine + Pyruvate <=> 3-Methyl-2-oxobutanoic acid + L-Alanine (R01215, EC 2.6.1.66). Catalysed by alanine-synthesizing transaminase: AMBAS45_11225.
* L-Valine <=> 3-Methyl-2-oxobutanoic acid. L-Valine + H2O + NAD+ <=> 3-Methyl-2-oxobutanoic acid + Ammonia + NADH + H+ (R01434, EC 1.4.1.9). Catalysed by leucine dehydrogenase: AMBAS45_05390.
* L-Isoleucine <=> (S)-3-Methyl-2-oxopentanoic acid. L-Isoleucine + NAD+ + H2O <=> (S)-3-Methyl-2-oxopentanoic acid + Ammonia + NADH + H+ (R02196, EC 1.4.1.9). Catalysed by leucine dehydrogenase: AMBAS45_05390.
* 2-Oxoglutarate <=> Succinyl-CoA. 2-Oxoglutarate + CoA + NAD+ <=> Succinyl-CoA + CO2 + NADH + H+ (R08549, EC 1.2.1.105). Catalysed by 2-oxoglutarate dehydrogenase E1 component: sucA (AMBAS45_09660); dihydrolipoyl dehydrogenase: AMBAS45_14535; 2-oxoglutarate dehydrogenase E2 component (dihydrolipoamide succinyltransferase): AMBAS45_09665.
* L-Glutamate <=> 2-Oxoglutarate. 2 L-Glutamate + NADP+ <=> L-Glutamine + 2-Oxoglutarate + NADPH + H+ (R00114, EC 1.4.1.13). Catalysed by glutamate synthase (NADPH) large chain: gltB (AMBAS45_15340); glutamate synthase (NADPH) small chain: gltD (AMBAS45_15345).
* L-Glutamate <=> L-Glutamyl 5-phosphate. ATP + L-Glutamate <=> ADP + L-Glutamyl 5-phosphate (R00239, EC 2.7.2.11). Catalysed by glutamate 5-kinase: AMBAS45_09345, AMBAS45_19570.
* L-Glutamate <=> N-Acetyl-L-glutamate. Acetyl-CoA + L-Glutamate <=> CoA + N-Acetyl-L-glutamate (R00259, EC 2.3.1.1). Catalysed by amino-acid N-acetyltransferase: AMBAS45_02055.
* N-Acetyl-L-glutamate <=> N-Acetyl-L-glutamate 5-phosphate. ATP + N-Acetyl-L-glutamate <=> ADP + N-Acetyl-L-glutamate 5-phosphate (R02649, EC 2.7.2.8). Catalysed by acetylglutamate kinase: AMBAS45_02075.
* Uroporphyrinogen I <=> Coproporphyrinogen I. Uroporphyrinogen I <=> Coproporphyrinogen I + 4 CO2 (R04972, EC 4.1.1.37). Catalysed by uroporphyrinogen decarboxylase: hemE.
* Heme <=> Heme O. Heme + H2O + trans,trans-Farnesyl diphosphate <=> Heme O + Diphosphate (R07411, EC 2.5.1.141). Catalysed by heme o synthase: AMBAS45_18920, AMBAS45_19430.
* Heme O <=> Heme A. Heme O + H2O + 2 Acceptor <=> Heme A + 2 Reduced acceptor (R07412, EC 1.17.99.9). Catalysed by heme a synthase: AMBAS45_19435.
* 3-Phospho-D-glycerate <=> 3-Phospho-D-glyceroyl phosphate. ATP + 3-Phospho-D-glycerate <=> ADP + 3-Phospho-D-glyceroyl phosphate (R01512, EC 2.7.2.3). Catalysed by phosphoglycerate kinase: pgk (AMBAS45_03975).
* 3-Phospho-D-glycerate <=> 3-Phosphonooxypyruvate. 3-Phospho-D-glycerate + NAD+ <=> 3-Phosphonooxypyruvate + NADH + H+ (R01513, EC 1.1.1.95). Catalysed by D-3-phosphoglycerate dehydrogenase / 2-oxoglutarate reductase: AMBAS45_14490.
* L-Serine <=> Pyruvate. L-Serine <=> Pyruvate + Ammonia (R00220, EC 4.3.1.17, 4.3.1.19). Catalysed by L-serine dehydratase: AMBAS45_09950; threonine dehydratase: AMBAS45_16615, AMBAS45_19490.
* L-Serine <=> O-Phospho-L-serine. O-Phospho-L-serine + H2O <=> L-Serine + Orthophosphate (R00582, EC 3.1.3.3). Catalysed by phosphoserine phosphatase: AMBAS45_13005.
* O-Phospho-L-serine <=> 3-Phosphonooxypyruvate. O-Phospho-L-serine + 2-Oxoglutarate <=> 3-Phosphonooxypyruvate + L-Glutamate (R04173, EC 2.6.1.52). Catalysed by phosphoserine aminotransferase: AMBAS45_10540.
* L-Cystathionine <=> L-Homocysteine. L-Cystathionine + H2O <=> L-Homocysteine + Ammonia + Pyruvate (R01286, EC 4.4.1.13). Catalysed by cysteine-S-conjugate beta-lyase: AMBAS45_10380, AMBAS45_15550.
* L-Homocysteine <=> L-Methionine. 5-Methyltetrahydrofolate + L-Homocysteine <=> Tetrahydrofolate + L-Methionine (R00946, EC 2.1.1.13). Catalysed by 5-methyltetrahydrofolate--homocysteine methyltransferase: AMBAS45_05225.
* 2-(2'-Methylthio)ethylmalic acid <=> 3-(2'-Methylthio)ethylmalic acid (R08620, EC 4.2.1.170). Catalysed by 3-isopropylmalate/(R)-2-methylmalate dehydratase large subunit: AMBAS45_04370.
* 2-Oxo-5-methylthiopentanoic acid <=> Homomethionine. 2-Oxo-5-methylthiopentanoic acid + L-Amino acid <=> Homomethionine + 2-Oxo acid (R08622, EC 2.6.1.-). Catalysed by branched-chain amino acid aminotransferase: AMBAS45_01615.
* L-Homocysteine <=> L-Methionine. 5-Methyltetrahydropteroyltri-L-glutamate + L-Homocysteine <=> Tetrahydropteroyltri-L-glutamate + L-Methionine (R04405, EC 2.1.1.14). Catalysed by 5-methyltetrahydropteroyltriglutamate--homocysteine methyltransferase: AMBAS45_11510.
* 2-Phospho-D-glycerate <=> Phosphoenolpyruvate. 2-Phospho-D-glycerate <=> Phosphoenolpyruvate + H2O (R00658, EC 4.2.1.11). Catalysed by enolase 1/2/3: eno (AMBAS45_04460).
* 2-Phospho-D-glycerate <=> 3-Phospho-D-glycerate (R01518, EC 5.4.2.11). Catalysed by 2,3-bisphosphoglycerate-dependent phosphoglycerate mutase: AMBAS45_01620.
* Ammonia <=> L-Glutamine. L-Glutamine + H2O <=> L-Glutamate + Ammonia (R00256, EC 3.5.1.2, 6.3.5.5). Catalysed by glutaminase: AMBAS45_13560; carbamoyl-phosphate synthase large subunit: AMBAS45_05020, carB; carbamoyl-phosphate synthase small subunit: AMBAS45_07015.
* L-Proline <=> (S)-1-Pyrroline-5-carboxylate. L-Proline + NAD+ <=> (S)-1-Pyrroline-5-carboxylate + NADH + H+ (R01248, EC 1.5.1.2). Catalysed by pyrroline-5-carboxylate reductase: AMBAS45_14895.
* L-Proline <=> (S)-1-Pyrroline-5-carboxylate. L-Proline + NADP+ <=> (S)-1-Pyrroline-5-carboxylate + NADPH + H+ (R01251, EC 1.5.1.2). Catalysed by pyrroline-5-carboxylate reductase: AMBAS45_14895.
* L-Proline <=> (S)-1-Pyrroline-5-carboxylate. L-Proline + Quinone <=> (S)-1-Pyrroline-5-carboxylate + Hydroquinone (R01253, EC 1.5.5.2). Catalysed by RHH-type transcriptional regulator, proline utilization regulon repressor / proline dehydrogenase / delta 1-pyrroline-5-carboxylate dehydrogenase: AMBAS45_02725.
* ATP + Glycerol <=> ADP + sn-Glycerol 3-phosphate (R00847, EC 2.7.1.30). Catalysed by glycerol kinase: glpK (AMBAS45_00975).
* Links D-Glyceraldehyde and D-Glycerate. D-Glyceraldehyde + NAD+ + H2O <=> D-Glycerate + NADH + H+ (R01752, EC 1.2.1.3). Catalysed by aldehyde dehydrogenase (NAD+): AMBAS45_02400.
* Links Triacylglycerol and 1,2-Diacyl-sn-glycerol. Triacylglycerol + H2O <=> 1,2-Diacyl-sn-glycerol + Fatty acid (R02250, EC 3.1.1.3). Catalysed by triacylglycerol lipase: AMBAS45_18160; TAG lipase / steryl ester hydrolase / phospholipase A2 / LPA acyltransferase: AMBAS45_12465.
* CDP-diacylglycerol <=> Phosphatidylserine. CDP-diacylglycerol + L-Serine <=> CMP + Phosphatidylserine (R01800, EC 2.7.8.8). Catalysed by CDP-diacylglycerol---serine O-phosphatidyltransferase: AMBAS45_12805.
* Phosphatidylserine <=> Phosphatidylethanolamine. Phosphatidylserine <=> Phosphatidylethanolamine + CO2 (R02055, EC 4.1.1.65). Catalysed by phosphatidylserine decarboxylase: psd (AMBAS45_02195).
* Phosphatidylethanolamine <=> Phosphatidate. Phosphatidylethanolamine + H2O <=> Ethanolamine + Phosphatidate (R02051, EC 3.1.4.4). Catalysed by phospholipase D1/2: AMBAS45_16175.
* Phosphatidate <=> CDP-diacylglycerol. CTP + Phosphatidate <=> Diphosphate + CDP-diacylglycerol (R01799, EC 2.7.7.41). Catalysed by phosphatidate cytidylyltransferase: AMBAS45_04730.
* Phosphatidylcholine <=> Phosphatidate. Phosphatidylcholine + H2O <=> Phosphatidate + Choline (R01310, EC 3.1.4.4). Catalysed by phospholipase D1/2: AMBAS45_16175.
* Phosphatidate <=> 1-Acyl-sn-glycerol 3-phosphate. Phosphatidate + CoA <=> 1-Acyl-sn-glycerol 3-phosphate + Acyl-CoA (R02241, EC 2.3.1.51). Catalysed by 1-acyl-sn-glycerol-3-phosphate acyltransferase: AMBAS45_15605; TAG lipase / steryl ester hydrolase / phospholipase A2 / LPA acyltransferase: AMBAS45_12465.
* 1,2-Diacyl-sn-glycerol <=> Phosphatidate. ATP + 1,2-Diacyl-sn-glycerol <=> ADP + Phosphatidate (R02240, EC 2.7.1.107). Catalysed by diacylglycerol kinase (ATP): AMBAS45_01260, AMBAS45_10230; diacylglycerol kinase (ATP): AMBAS45_09310.
* Links Triacylglycerol and 1,2-Diacyl-sn-glycerol. Triacylglycerol + CoA <=> 1,2-Diacyl-sn-glycerol + Acyl-CoA (R02251, EC 2.3.1.20). Catalysed by wax synthase / diacylglycerol O-acyltransferase: AMBAS45_12450.
* Phosphatidylcholine <=> (9Z,12Z,15Z)-Octadecatrienoic acid. Phosphatidylcholine + H2O <=> 1-Acyl-sn-glycero-3-phosphocholine + (9Z,12Z,15Z)-Octadecatrienoic acid (R07859, EC 3.1.1.4). Catalysed by phospholipase A1/A2: AMBAS45_13295; TAG lipase / steryl ester hydrolase / phospholipase A2 / LPA acyltransferase: AMBAS45_12465.
* Phosphatidylcholine <=> (9Z,12Z,15Z)-Octadecatrienoic acid. Phosphatidylcholine + H2O <=> 2-Acyl-sn-glycero-3-phosphocholine + (9Z,12Z,15Z)-Octadecatrienoic acid (R07860, EC 3.1.1.32). Catalysed by phospholipase A1/A2: AMBAS45_13295.
* ADP <=> ATP. ATP + NDP <=> ADP + Nucleoside triphosphate (R00331, EC 2.7.4.6). Catalysed by nucleoside-diphosphate kinase: AMBAS45_13385.
